One subsystem of EMBL GEMs Varibaculum cambriense DSM 15806, a genome-scale metabolic model of Varibaculum cambriense DSM 15806: 3 reactions and 3 genes.
The model file names no subsystems; reactions are grouped by the subsystem or pathway that their identifiers have in BiGG, VMH, KEGG or MetaCyc, so a group may be only a fragment of its pathway.

1. Inorganic diphosphatase, EC 3.6.1.1
   H2O + Diphosphate → H+ + 2 Phosphate  (cytosol)
   Genes: F605_RS0102640 or F605_RS09500

2. Inorganic triphosphatase, EC 3.6.1.25
   H2O + Inorganic triphosphate → H+ + Phosphate + Diphosphate  (cytosol)
   Genes: F605_RS0102640

3. Phosphoenolpyruvate carboxykinase, EC 4.1.1.49
   ATP + Oxaloacetate → ADP + CO2 + Phosphoenolpyruvate  (cytosol)
   Genes: F605_RS0103920

Subsystem: Anaplerotic Reactions